One subsystem of KBase model GCF_000018665.1, a genome-scale metabolic model of Delftia acidovorans SPH-1: 8 reactions and 7 genes.
The model file names no subsystems; reactions are grouped by the subsystem or pathway that their identifiers have in BiGG, VMH, KEGG or MetaCyc, so a group may be only a fragment of its pathway.

- NADP + UDP-MurNAc <=> NADPH + H+ + UDP-N-acetylglucosamine enolpyruvate in the cytosol. UDP-N-acetylmuramate:NADP+ oxidoreductase (EC 1.1.1.158, 1.3.1.98), encoded by murB. KEGG R03192.
- UDP-N-acetylglucosamine + Phosphoenolpyruvate <=> Phosphate + UDP-N-acetylglucosamine enolpyruvate in the cytosol. Phosphoenolpyruvate:UDP-N-acetyl-D-glucosamine 1-carboxyvinyl-transferase (EC 2.5.1.7), encoded by DACI_RS17490 and murA. KEGG R00660.
- Acetyl-CoA + D-Glucosamine1-phosphate => CoA + H+ + N-Acetyl-D-glucosamine1-phosphate in the cytosol. Acetyl-CoA:D-glucosamine-1-phosphate N-acetyltransferase (EC 2.3.1.157), encoded by glmU. KEGG R05332.
- UTP + N-Acetyl-D-glucosamine1-phosphate <=> PPi + UDP-N-acetylglucosamine in the cytosol. UTP:N-acetyl-alpha-D-glucosamine-1-phosphate uridylyltransferase (EC 2.7.7.23), encoded by glmU. KEGG R00416.
- H2O + UDP-N-acetylglucosamine => UDP + N-Acetyl-D-mannosamine in the cytosol. UDP-N-acetyl-D-glucosamine 2-epimerase (EC 3.2.1.183, 5.1.3.14), encoded by wecB. KEGG R00414.
- UDP-N-acetylglucosamine <=> UDP-N-acetyl-D-galactosamine in the cytosol. UDP-N-acetyl-D-glucosamine 4-epimerase (EC 5.1.3.2, 5.1.3.7), encoded by galE. KEGG R00418.
- UDP-N-acetylglucosamine <=> UDP-N-acetyl-D-mannosamine in the cytosol. UDP-N-acetyl-D-glucosamine 2-epimerase (EC 5.1.3.14), encoded by wecB. KEGG R00420.
- D-Glucosamine1-phosphate <=> D-Glucosamine phosphate in the cytosol. D-Glucosamine 1-phosphate 1,6-phosphomutase (EC 5.4.2.10), encoded by glmM. KEGG R02060.

Genes: wecB, galE, murB, DACI_RS17490, murA, glmU, glmM

Subsystem: Amino sugar and nucleotide sugar metabolism